Transport, solvent extrusion in an organism or community that the file does not name
Subsystem of SRR9222442.asm1 (Gibbons-Lab/2021_microbiome_course_data), a genome-scale metabolic model of an organism or community that the file does not name. It holds 18 reactions and 7 genes.
The model file names no subsystems; reactions are grouped by the subsystem or pathway that their identifiers have in BiGG, VMH, KEGG or MetaCyc, so a group may be only a fragment of its pathway.

- Ampicillin [cytosol] + H+ [periplasm] → Ampicillin [extracellular space] + H+ [cytosol]. Ampicilin  transport out via proton antiport TtgABC system  cytoplasmexternal, encoded by (k141_110_122 and k141_110_123) or (k141_834_66 and k141_834_67).
- Ampicillin [periplasm] + H+ [periplasm] → Ampicillin [extracellular space] + H+ [cytosol]. Ampicilin  transport out via proton antiport TtgABC system  periplasmexternal, encoded by (k141_110_122 and k141_110_123) or (k141_834_66 and k141_834_67).
- Chloramphenicol [cytosol] + H+ [periplasm] → Chloramphenicol [extracellular space] + H+ [cytosol]. Chloramphenicol extrusion, encoded by (k141_110_122 and k141_110_123) or (k141_834_66 and k141_834_67).
- ATP [cytosol] + Chloramphenicol [cytosol] + H2O [cytosol] → ADP [cytosol] + Chloramphenicol [extracellular space] + H+ [cytosol] + Phosphate [cytosol]. Chloramphenicol extrusion via ABC system, encoded by k141_110_92.
- Formaldehyde [cytosol] + H+ [periplasm] → Formaldehyde [extracellular space] + H+ [cytosol]. Formaldehyde extrusion pump, encoded by k141_110_122 and k141_110_123.
- H+ [periplasm] + Indole 3 acetate [cytosol] → H+ [cytosol] + Indole 3 acetate [periplasm]. Indole 3 acetic acid export  periplasm, encoded by k141_789_35.
- H+ [periplasm] + Indole [cytosol] → H+ [cytosol] + Indole [extracellular space]. Indole transport out via proton antiport  cytosolexternal, encoded by (k141_110_122 and k141_110_123) or (k141_834_66 and k141_834_67).
- H+ [periplasm] + Indole [periplasm] → H+ [cytosol] + Indole [extracellular space]. Indole transport out via proton antiport  periplasmexternal, encoded by (k141_110_122 and k141_110_123) or (k141_834_66 and k141_834_67).
- H+ [periplasm] + M-Xylene [cytosol] → H+ [cytosol] + M-Xylene [extracellular space]. M xylene  transport out via proton antiport  cytosolexternal, encoded by (k141_110_122 and k141_110_123) or (k141_834_66 and k141_834_67).
- H+ [periplasm] + M-Xylene [periplasm] → H+ [cytosol] + M-Xylene [extracellular space]. M xylene transport out via proton antiport  periplasmexternal, encoded by (k141_110_122 and k141_110_123) or (k141_834_66 and k141_834_67).
- ATP [cytosol] + H2O [cytosol] + Phenylethyl alcohol [cytosol] → ADP [cytosol] + H+ [cytosol] + Phenylethyl alcohol [extracellular space] + Phosphate [cytosol]. Phenylethanol extrusiont via ABC system, encoded by k141_110_92.
- H+ [periplasm] + P-methyltoluene [cytosol] → H+ [cytosol] + P-methyltoluene [extracellular space]. P xylene  transport out via proton antiport  cytosolexternal, encoded by (k141_110_122 and k141_110_123) or (k141_834_66 and k141_834_67).
- H+ [periplasm] + P-methyltoluene [periplasm] → H+ [cytosol] + P-methyltoluene [extracellular space]. P xylene transport out via proton antiport  periplasmexternal, encoded by (k141_110_122 and k141_110_123) or (k141_834_66 and k141_834_67).
- H+ [periplasm] + Toluene [cytosol] → H+ [cytosol] + Toluene [extracellular space]. Toluene  transport out via proton antiport  cytosolexternal, encoded by (k141_110_122 and k141_110_123) or (k141_834_66 and k141_834_67).
- H+ [periplasm] + Toluene [cytosol] → H+ [cytosol] + Toluene [periplasm]. Toluene  transport out via proton antiport  cytosolperiplasm, encoded by k141_645_324.
- H+ [periplasm] + Toluene [periplasm] → H+ [cytosol] + Toluene [extracellular space]. Toluene transport out via proton antiport  periplasmexternal, encoded by (k141_110_122 and k141_110_123) or (k141_834_66 and k141_834_67).
- H+ [periplasm] + Tetracycline [cytosol] → H+ [cytosol] + Tetracycline [extracellular space]. Tetracycline transport via TtgABC  system, encoded by (k141_110_122 and k141_110_123) or (k141_834_66 and k141_834_67).
- H+ [periplasm] + Tetracycline [cytosol] → H+ [cytosol] + Tetracycline [periplasm]. Tetracycline Efflux  MSF, encoded by k141_645_324.